Unassigned in Escherichia coli KTE134
Subsystem of AGORA2 Escherichia coli KTE134, a genome-scale metabolic model of Escherichia coli KTE134, version 2.01. It holds 5 reactions and 8 genes.

- ATP + H+ + Propionate -> Propinol adenylate + Diphosphate in the cytosol. Propanoate:CoA ligase (AMP-forming) irreversible, encoded by WP_000078200.1 or A1YK_RS22945.
- Propinol adenylate + CoA <-> AMP + H+ + Propanoyl-CoA in the cytosol. Propinol Adenylate:Coa Ligase (AMP-Forming) Ec:6.2.1.17 Ec:6.2.1.1, encoded by WP_000078200.1 or A1YK_RS22945.
- ATP + D-glycerate -> 3-Phospho-D-glycerate + ADP + H+ in the cytosol. ATP:(R)-Glycerate 3-Phosphotransferase Ec:2.7.1.31, encoded by (A1YK_RS09780 or WP_001309311.1) or (WP_001302086.1 or A1YK_RS01430 or A1YK_RS14150).
- Isocitrate + NADP+ <-> oxalatosuccinate(3-) + H+ + NADPH in the cytosol. Isocitrate:NADP+ Oxidoreductase (Decarboxylating) Ec:1.1.1.42, encoded by A1YK_RS06030.
- oxalatosuccinate(3-) + H+ -> 2-Oxoglutarate + CO2 in the cytosol. Oxalosuccinate:NADP+ Oxidoreductase (Decarboxylating) Ec:1.1.1.42, encoded by A1YK_RS06030.